Methylglyoxal Metabolism in an organism that the file does not name
Subsystem of Halo_GEM_v1 (Halo-GEM), a genome-scale metabolic model of an organism that the file does not name. It holds 5 reactions and 9 genes.

1. Methylglyoxal synthase, EC 4.2.3.3
   glycerone phosphate -> methylglyoxal + phosphate  (cytosol)
   Genes: TD01GL001410

2. Lactoylglutathione lyase, EC 4.4.1.5
   glutathione + methylglyoxal -> (R)-S-lactoylglutathione  (cytosol)
   Genes: TD01GL000551 or TD01GL000224

3. Hydroxyacylglutathione hydrolase, EC 3.1.2.6
   (R)-S-lactoylglutathione + H2O -> (R)-lactate + glutathione + H+  (cytosol)
   Genes: TD01GL002897 or TD01GL001769

4. Aldose reductase (methylglyoxal), EC 1.1.1.-
   methylglyoxal + NADPH + H+ -> acetol + NADP+  (cytosol)
   Genes: TD01GL000396 or TD01GL000777 or TD01GL000967

5. Aldose reductase (methylglyoxal) (nadh)
   methylglyoxal + NADH + H+ -> acetol + NAD+  (cytosol)
   Genes: TD01GL001819

Genes: TD01GL001410, TD01GL000551, TD01GL000224, TD01GL002897, TD01GL001769, TD01GL000396, TD01GL000777, TD01GL000967, TD01GL001819